Thiamine metabolism in Akkermansia muciniphila (strain ATCC BAA-835)
Subsystem of Path2Models BMID000000140891, a genome-scale metabolic model of Akkermansia muciniphila (strain ATCC BAA-835). It holds 10 reactions and 15 genes.
The model assigns no subsystems; reactions are grouped by the KEGG pathway of their KEGG reaction, so a group may be only a fragment of its pathway. Arrows are two-way because the pipeline did not curate directions.

reaction | equation | compartment | EC | gene rule | PMID
L-cysteine:[ThiI] sulfurtransferase | L-cysteine zwitterion + [Enzyme]-cysteine ⇌ L-alanine zwitterion + [Enzyme]-S-sulfanylcysteine | intracellular | 2.8.1.7 | Amuc_0193 or Amuc_0470 | -
ATP:4-methyl-5-(2-hydroxyethyl)-thiazole 2-phosphotransferase | H(+) + ADP + 4-methyl-5-(2-phosphonatooxyethyl)thiazole(2-) ⇌ ATP + 5-(2-hydroxyethyl)-4-methylthiazole | intracellular | 2.7.1.50 | Amuc_2016 or MetaCyc_GHZ7_2073_MONOMER | -
ATP:4-amino-2-methyl-5-phosphomethylpyrimidine phosphotransferase | 2-Methyl-4-amino-5-hydroxymethylpyrimidine diphosphate + ADP ⇌ ATP + 4-amino-2-methyl-5-phosphonatomethylpyrimidine(2-) | intracellular | 2.7.4.7 | Amuc_0223 or MetaCyc_GHZ7_233_MONOMER | -
ATP:4-amino-5-hydroxymethyl-2-methylpyrimidine 5-phosphotransferase | H(+) + ADP + 4-amino-2-methyl-5-phosphonatomethylpyrimidine(2-) ⇌ ATP + 4-amino-5-hydroxymethyl-2-methylpyrimidine | intracellular | 2.7.1.49 | Amuc_0223 or MetaCyc_GHZ7_233_MONOMER | -
R03472 | 4-amino-5-hydroxymethyl-2-methylpyrimidine ⇌ 5-amino-1-(5-phosphonato-D-ribosyl)imidazol-3-ium | intracellular | - | Amuc_1840 | -
2-methyl-4-amino-5-hydroxymethylpyrimidine-diphosphate:4-methyl-5-(2-phosphoethyl)-thiazole 2-methyl-4-aminopyridine-5-methenyltransferase | H(+) + 2-Methyl-4-amino-5-hydroxymethylpyrimidine diphosphate + 4-methyl-5-(2-phosphonatooxyethyl)thiazole(2-) ⇌ diphosphate(3-) + thiamine(1+) monophosphate(2-) | intracellular | 2.5.1.3 | Amuc_0376 or Amuc_2015 or MetaCyc_GHZ7_396_MONOMER or MetaCyc_GHZ7_2072_MONOMER | -
ATP:thiamin-phosphate phosphotransferase | ATP + thiamine(1+) monophosphate(2-) ⇌ ADP + Thiamine diphosphate | intracellular | 2.7.4.16 | Amuc_0592 or MetaCyc_GHZ7_614_MONOMER | -
Thiamin diphosphate phosphohydrolase | H2O + Thiamine diphosphate ⇌ H(+) + thiamine(1+) monophosphate(2-) + phosphate | intracellular | 3.6.1.15 | Amuc_0592 | -
1-Deoxy-D-xylulose-5-phosphate pyruvate-lyase (carboxylating) | H(+) + pyruvate + D-glyceraldehyde 3-phosphate ⇌ CO(2) + 1-deoxy-D-xylulose 5-phosphate(2-) | intracellular | 2.2.1.7 | Amuc_0315 or MetaCyc_GHZ7_335_MONOMER | -
2-(2-carboxy-4-methylthiazol-5-yl)ethyl phosphate isomerase | 2-(2-carboxy-4-methylthiazol-5-yl)ethyl phosphate ⇌ (R,Z)- 2-(2-carboxy-4-methylthiazol-5(2H)-ylidene)ethyl phosphate | intracellular | 5.3.99.10 | - | -